ecoli_k12_genome (kshitijtandon/fisabio-gapseq-workshop): formaldehyde oxidation II (glutathione-dependent)
Organism: an organism or community that the file does not name
4 reactions and 3 genes.

- H2O + S-Formylglutathione -> H+ + GSH + Formate in the cytosol. S-Formylglutathione hydrolase (EC 3.1.2.12), encoded by NP_414889.1 or NP_416659.1.
- GSH + Formaldehyde <-> S-(Hydroxymethyl)glutathione in the cytosol. S-(hydroxymethyl)glutathione synthase (EC 4.4.1.22), no gene assigned.
- NAD + S-(Hydroxymethyl)glutathione -> H+ + NADH + S-Formylglutathione in the cytosol. S-(hydroxymethyl)glutathione dehydrogenase (EC 1.1.1.284), encoded by NP_414890.1.
- NADP + S-(Hydroxymethyl)glutathione -> H+ + NADPH + S-Formylglutathione in the cytosol. S-(hydroxymethyl)glutathione:NADP+ oxidoreductase (EC 1.1.1.284), encoded by NP_414890.1.

Genes: NP_414889.1, NP_416659.1, NP_414890.1